Metabolic pathways - Sulfitobacter sp. PM12 (part 4 of 5)
KEGG pathway sulp01100
Organism: Sulfitobacter sp. PM12 (Prokaryotes > Bacteria > Alphaproteobacteria > Sulfitobacter)
Derived from the reference map by orthology, which does not show that the pathway is active here.
Only part of this genome's gene assignments is listed here.

Further reactions:
  2-Oxepin-2(3H)-ylideneacetyl-CoA <=> 3-Oxo-5,6-dehydrosuberyl-CoA semialdehyde. 2-Oxepin-2(3H)-ylideneacetyl-CoA + H2O <=> 3-Oxo-5,6-dehydrosuberyl-CoA semialdehyde (R09836, EC 3.3.2.12). Catalysed by oxepin-CoA hydrolase / 3-oxo-5,6-dehydrosuberyl-CoA semialdehyde dehydrogenase: paaZ (AADW22_01340).
  3-Oxo-5,6-dehydrosuberyl-CoA semialdehyde <=> 3-Oxo-5,6-dehydrosuberyl-CoA. 3-Oxo-5,6-dehydrosuberyl-CoA semialdehyde + NADP+ + H2O <=> 3-Oxo-5,6-dehydrosuberyl-CoA + NADPH + H+ (R09820, EC 1.2.1.91). Catalysed by oxepin-CoA hydrolase / 3-oxo-5,6-dehydrosuberyl-CoA semialdehyde dehydrogenase: paaZ.
  3-Oxoadipyl-CoA <=> Succinyl-CoA. Succinyl-CoA + Acetyl-CoA <=> CoA + 3-Oxoadipyl-CoA (R00829, EC 2.3.1.16). Catalysed by acetyl-CoA acyltransferase: AADW22_16505, AADW22_18345.
  Coproporphyrin III <=> Fe-coproporphyrin III. Fe-coproporphyrin III + 2 H+ <=> Coproporphyrin III + Fe2+ (R11329, EC 4.99.1.9). Catalysed by protoporphyrin/coproporphyrin ferrochelatase: hemH.
  L-Tryptophan <=> L-Formylkynurenine. L-Tryptophan + Oxygen <=> L-Formylkynurenine (R00678, EC 1.13.11.11). Catalysed by tryptophan 2,3-dioxygenase: AADW22_06030.
  3-Hydroxy-L-kynurenine <=> 3-Hydroxyanthranilate. 3-Hydroxy-L-kynurenine + H2O <=> 3-Hydroxyanthranilate + L-Alanine (R02668, EC 3.7.1.3). Catalysed by kynureninase: kynU (AADW22_06035).
  (Z)-But-2-ene-1,2,3-tricarboxylate <=> (2S,3R)-3-Hydroxybutane-1,2,3-tricarboxylate. (2S,3R)-3-Hydroxybutane-1,2,3-tricarboxylate <=> (Z)-But-2-ene-1,2,3-tricarboxylate + H2O (R04425, EC 4.2.1.99). Catalysed by aconitate hydratase A / 2-methylisocitrate dehydratase: acnA.
  3-Methylbutanoyl-CoA <=> 3-Methylcrotonyl-CoA. 3-Methylbutanoyl-CoA + FAD <=> 3-Methylcrotonyl-CoA + FADH2 (R04095, EC 1.3.8.7). Catalysed by acyl-CoA dehydrogenase: AADW22_14925.
  D-Mannose 6-phosphate <=> D-Mannose 1-phosphate (R01818, EC 5.4.2.8). Catalysed by phosphomannomutase / phosphoglucomutase: AADW22_14665.
  Glycine <=> 5-Aminolevulinate. Succinyl-CoA + Glycine <=> 5-Aminolevulinate + CoA + CO2 (R00830, EC 2.3.1.37). Catalysed by 5-aminolevulinate synthase: hemA (AADW22_09045).
  N-Acetyl-L-citrulline <=> L-Citrulline. N-Acetyl-L-citrulline + H2O <=> Acetate + L-Citrulline (R09107, EC 3.5.1.16). Catalysed by acetylornithine deacetylase: argE.
  Indoleglycerol phosphate <=> Indole. Indoleglycerol phosphate <=> Indole + D-Glyceraldehyde 3-phosphate (R02340, EC 4.2.1.20). Catalysed by tryptophan synthase alpha chain: trpA.
  Pantetheine 4'-phosphate <=> Dephospho-CoA. ATP + Pantetheine 4'-phosphate <=> Diphosphate + Dephospho-CoA (R03035, EC 2.7.7.3). Catalysed by pantetheine-phosphate adenylyltransferase: coaD (AADW22_08035).
  Acetate <=> Acetyl-CoA. ATP + Acetate + CoA <=> AMP + Diphosphate + Acetyl-CoA (R00235, EC 6.2.1.1). Catalysed by acetyl-CoA synthetase: AADW22_11390.
  O-Phospho-4-hydroxy-L-threonine <=> 2-Amino-3-oxo-4-phosphonooxybutyrate. O-Phospho-4-hydroxy-L-threonine + NAD+ <=> 2-Amino-3-oxo-4-phosphonooxybutyrate + NADH + H+ (R05681, EC 1.1.1.262). Catalysed by 4-hydroxythreonine-4-phosphate dehydrogenase: pdxA (AADW22_09785).
  2-Amino-3-oxo-4-phosphonooxybutyrate <=> 3-Amino-2-oxopropyl phosphate. 2-Amino-3-oxo-4-phosphonooxybutyrate <=> 3-Amino-2-oxopropyl phosphate + CO2 (R07406, EC 1.1.1.262). Catalysed by 4-hydroxythreonine-4-phosphate dehydrogenase: pdxA.
  Pyridoxine phosphate <=> Pyridoxal phosphate. Pyridoxine phosphate + Oxygen <=> Hydrogen peroxide + Pyridoxal phosphate (R00278, EC 1.4.3.5). Catalysed by pyridoxamine 5'-phosphate oxidase: pdxH (AADW22_10920).
  O-Phospho-L-serine <=> N-[(2S)-2-Amino-2-carboxyethyl]-L-glutamate. O-Phospho-L-serine + L-Glutamate <=> N-[(2S)-2-Amino-2-carboxyethyl]-L-glutamate + Orthophosphate (R11705, EC 2.5.1.140). Catalysed by N-(2-amino-2-carboxyethyl)-L-glutamate synthase: sbnA (AADW22_17990).
  2-trans,6-trans-Farnesal <=> Farnesoic acid. 2-trans,6-trans-Farnesal + NAD+ + H2O <=> Farnesoic acid + NADH + H+ (R08146, EC 1.2.1.3). Catalysed by aldehyde dehydrogenase (NAD+): AADW22_00605.
  L-Glutamine <=> Carbamoyl phosphate. 2 ATP + L-Glutamine + HCO3- + H2O <=> 2 ADP + Orthophosphate + L-Glutamate + Carbamoyl phosphate (R00575, EC 6.3.5.5). Catalysed by carbamoyl-phosphate synthase large subunit: carB (AADW22_13120); carbamoyl-phosphate synthase small subunit: carA (AADW22_11830).
  N-Carbamoyl-L-aspartate <=> (S)-Dihydroorotate. (S)-Dihydroorotate + H2O <=> N-Carbamoyl-L-aspartate (R01993, EC 3.5.2.3). Catalysed by dihydroorotase: pyrC (AADW22_11090), pyrC (AADW22_13600).
  Orotidine 5'-phosphate <=> UMP. Orotidine 5'-phosphate <=> UMP + CO2 (R00965, EC 4.1.1.23). Catalysed by orotidine-5'-phosphate decarboxylase: pyrF (AADW22_00215).
  Dethiobiotin <=> Biotin. Dethiobiotin + Sulfur donor + 2 S-Adenosyl-L-methionine + 2 e- + 2 H+ <=> Biotin + 2 L-Methionine + 2 5'-Deoxyadenosine (R01078, EC 2.8.1.6). Catalysed by biotin synthase: bioB (AADW22_08340).
  5-Hydroxyisourate <=> 5-Hydroxy-2-oxo-4-ureido-2,5-dihydro-1H-imidazole-5-carboxylate. 5-Hydroxyisourate + H2O <=> 5-Hydroxy-2-oxo-4-ureido-2,5-dihydro-1H-imidazole-5-carboxylate (R06601, EC 3.5.2.17). Catalysed by 5-hydroxyisourate hydrolase: uraH (AADW22_00395).
  (S)-Allantoin <=> Allantoate. (S)-Allantoin + H2O <=> Allantoate (R02425, EC 3.5.2.5). Catalysed by allantoinase: puuE (AADW22_00390).
  7,8-Dihydroneopterin 3'-triphosphate <=> 6-Pyruvoyltetrahydropterin. 7,8-Dihydroneopterin 3'-triphosphate <=> 6-Pyruvoyltetrahydropterin + Triphosphate (R04286, EC 4.2.3.12). Catalysed by 6-pyruvoyltetrahydropterin/6-carboxytetrahydropterin synthase: queD.
  (2R)-3-Sulfolactate <=> 3-Sulfopyruvate. (2R)-3-Sulfolactate + NAD+ <=> 3-Sulfopyruvate + NADH + H+ (R07136, EC 1.1.1.37). Catalysed by malate dehydrogenase: mdh.
  L-Arginine <=> L-Ornithine + Urea. L-Arginine + H2O <=> L-Ornithine + Urea (R00551, EC 3.5.3.1). Catalysed by arginase: rocF (AADW22_09235).
  O-Phospho-L-homoserine <=> L-Threonine. O-Phospho-L-homoserine + H2O <=> L-Threonine + Orthophosphate (R01466, EC 4.2.3.1). Catalysed by threonine synthase: thrC (AADW22_04805).
  Dephospho-CoA <=> CoA. ATP + Dephospho-CoA <=> ADP + CoA (R00130, EC 2.7.1.24). Catalysed by dephospho-CoA kinase: coaE (AADW22_01900).
  Trimethylamine <=> 2-(Methylthio)ethanesulfonate. Trimethylamine + Coenzyme M <=> 2-(Methylthio)ethanesulfonate + Dimethylamine (R09124, EC 2.1.1.250). Catalysed by trimethylamine---corrinoid protein Co-methyltransferase: AADW22_09575.
  GTP <=> (8S)-3',8-Cyclo-7,8-dihydroguanosine 5'-triphosphate. GTP + S-Adenosyl-L-methionine + Reduced acceptor <=> (8S)-3',8-Cyclo-7,8-dihydroguanosine 5'-triphosphate + 5'-Deoxyadenosine + L-Methionine + Acceptor (R09394, EC 4.1.99.22). Catalysed by GTP 3',8-cyclase: moaA (AADW22_11445).
  (8S)-3',8-Cyclo-7,8-dihydroguanosine 5'-triphosphate <=> Precursor Z. (8S)-3',8-Cyclo-7,8-dihydroguanosine 5'-triphosphate + H2O <=> Precursor Z + Diphosphate (R11372, EC 4.6.1.17). Catalysed by cyclic pyranopterin monophosphate synthase: moaC (AADW22_10980).
  Molybdopterin <=> Adenylated molybdopterin. ATP + Molybdopterin <=> Diphosphate + Adenylated molybdopterin (R09726, EC 2.7.7.75). Catalysed by molybdopterin adenylyltransferase: moaB (AADW22_13565).
  GDP-mannose <=> GDP-4-dehydro-6-deoxy-D-mannose. GDP-mannose <=> GDP-4-dehydro-6-deoxy-D-mannose + H2O (R00888, EC 4.2.1.47). Catalysed by GDPmannose 4,6-dehydratase: gmd (AADW22_14670).
  Agmatine <=> Putrescine. Agmatine + H2O <=> Putrescine + Urea (R01157, EC 3.5.3.11). Catalysed by agmatinase: speB (AADW22_09750).
  N4-Acetylaminobutanal <=> 4-Acetamidobutanoate. N4-Acetylaminobutanal + NAD+ + H2O <=> 4-Acetamidobutanoate + NADH + H+ (R05050, EC 1.2.1.3). Catalysed by aldehyde dehydrogenase (NAD+): AADW22_00605.
  D-Arabinose 5-phosphate <=> 3-Deoxy-D-manno-octulosonate 8-phosphate. 3-Deoxy-D-manno-octulosonate 8-phosphate + Orthophosphate <=> Phosphoenolpyruvate + D-Arabinose 5-phosphate + H2O (R03254, EC 2.5.1.55). Catalysed by 2-dehydro-3-deoxyphosphooctonate aldolase (KDO 8-P synthase): kdsA (AADW22_12765).
  UDP-alpha-D-galactose <=> UDP-glucose. UDP-glucose <=> UDP-alpha-D-galactose (R00291, EC 5.1.3.2). Catalysed by UDP-glucose 4-epimerase: galE (AADW22_01405).
  2-Oxo-2,3-dihydrofuran-5-acetate <=> 3-Oxoadipate. 2-Oxo-2,3-dihydrofuran-5-acetate + H2O <=> 3-Oxoadipate (R02991, EC 3.1.1.24). Catalysed by 3-oxoadipate enol-lactonase: pcaD (AADW22_12905).
  2,5-Dioxopentanoate <=> 2-Oxoglutarate. 2,5-Dioxopentanoate + NADP+ + H2O <=> 2-Oxoglutarate + NADPH + H+ (R00264, EC 1.2.1.3). Catalysed by aldehyde dehydrogenase (NAD+): AADW22_00605.
  (S)-1-Pyrroline-5-carboxylate <=> L-Proline. L-Proline + NAD+ <=> (S)-1-Pyrroline-5-carboxylate + NADH + H+ (R01248, EC 1.5.1.2). Catalysed by pyrroline-5-carboxylate reductase: proC.
  4-Amino-5-hydroxymethyl-2-methylpyrimidine <=> 4-Amino-2-methyl-5-(phosphooxymethyl)pyrimidine. ATP + 4-Amino-5-hydroxymethyl-2-methylpyrimidine <=> ADP + 4-Amino-2-methyl-5-(phosphooxymethyl)pyrimidine (R03471, EC 2.7.1.49). Catalysed by hydroxymethylpyrimidine/phosphomethylpyrimidine kinase: thiD.
  3-(Methylthio)propanoate <=> 3-(Methylthio)propanoyl-CoA. ATP + 3-(Methylthio)propanoate + CoA <=> AMP + Diphosphate + 3-(Methylthio)propanoyl-CoA (R10820, EC 6.2.1.44). Catalysed by 3-(methylthio)propionyl---CoA ligase: AADW22_10510, AADW22_13040.
  N-Acetylmuramate <=> N-Acetylmuramic acid alpha-1-phosphate. N-Acetylmuramate + ATP <=> N-Acetylmuramic acid alpha-1-phosphate + ADP (R11024, EC 2.7.1.221). Catalysed by N-acetylmuramate 1-kinase: AADW22_01825.
  dTDP-4-oxo-6-deoxy-D-glucose <=> dTDP-4-amino-4,6-dideoxy-D-galactose. dTDP-4-amino-4,6-dideoxy-D-galactose + 2-Oxoglutarate <=> dTDP-4-oxo-6-deoxy-D-glucose + L-Glutamate (R04438, EC 2.6.1.59). Catalysed by dTDP-4-amino-4,6-dideoxygalactose transaminase: rffA (AADW22_18885).
  O-Phospho-L-serine <=> L-Serine. O-Phospho-L-serine + H2O <=> L-Serine + Orthophosphate (R00582, EC 3.1.3.3). Catalysed by phosphoserine phosphatase: serB (AADW22_01305).
  CDP-diacylglycerol <=> Phosphatidylserine. CDP-diacylglycerol + L-Serine <=> CMP + Phosphatidylserine (R01800, EC 2.7.8.8). Catalysed by CDP-diacylglycerol---serine O-phosphatidyltransferase: pssA (AADW22_03220).
  D-Glucose 1-phosphate <=> D-Glucose 6-phosphate (R08639, EC 5.4.2.2). Catalysed by phosphomannomutase / phosphoglucomutase: AADW22_14665.
  Ubiquinone + NADH + H+ => Ubiquinol + NAD+. Ubiquinone + NADH + H+ + 4 H+ <=> Ubiquinol + NAD+ + 4 H+ (R11945, EC 7.1.1.2). Catalysed by NADH-quinone oxidoreductase subunit B: AADW22_11350; NADH-quinone oxidoreductase subunit F: nuoF (AADW22_11315); NADH-quinone oxidoreductase subunit G: nuoG (AADW22_11295); NADH-quinone oxidoreductase subunit H: nuoH (AADW22_11285); NADH-quinone oxidoreductase subunit I: nuoI (AADW22_11280); NADH-quinone oxidoreductase subunit K: nuoK (AADW22_11265); NADH-quinone oxidoreductase subunit L: nuoL (AADW22_11260); NADH-quinone oxidoreductase subunit M: AADW22_11255; NADH-quinone oxidoreductase subunit N: nuoN (AADW22_11250).
  Thiosulfate <=> Sulfate. Thiosulfate + 5 H2O + 8 Ferricytochrome c <=> 2 Sulfate + 8 Ferrocytochrome c + 10 H+ (R10151). Catalysed by L-cysteine S-thiosulfotransferase: soxA (AADW22_05315); L-cysteine S-thiosulfotransferase: soxX (AADW22_05300); sulfane dehydrogenase subunit SoxC: soxC (AADW22_05325); sulfur-oxidizing protein SoxY: soxY (AADW22_05305); sulfur-oxidizing protein SoxZ: soxZ (AADW22_05310).
  2-Oxoadipate <=> Glutaryl-CoA. 2-Oxoadipate + CoA + NAD+ <=> Glutaryl-CoA + CO2 + NADH + H+ (R01933, EC 1.2.1.-). Catalysed by 2-oxoglutarate dehydrogenase E2 component (dihydrolipoamide succinyltransferase): odhB.
  Malonyl-[acyl-carrier protein] + Hexadecanoyl-[acp] <=> 3-Oxostearoyl-[acp]. Hexadecanoyl-[acp] + Malonyl-[acyl-carrier protein] <=> 3-Oxostearoyl-[acp] + Acyl-carrier protein + CO2 (R07762, EC 2.3.1.179, 2.3.1.41). Catalysed by 3-oxoacyl-[acyl-carrier-protein] synthase I: fabB; 3-oxoacyl-[acyl-carrier-protein] synthase II: fabF.
  (3R)-3-Hydroxyoctadecanoyl-[acyl-carrier protein] <=> (2E)-Octadecenoyl-[acp]. (3R)-3-Hydroxyoctadecanoyl-[acyl-carrier protein] <=> (2E)-Octadecenoyl-[acp] + H2O (R07764, EC 2.3.1.-, 4.2.1.-). Catalysed by 3-hydroxyacyl-[acyl-carrier-protein] dehydratase: fabZ.
  Retinol <=> Retinal. Retinol + NAD+ <=> Retinal + NADH + H+ (R02124, EC 1.1.1.1). Catalysed by alcohol dehydrogenase: AADW22_15040.
  CoA <=> Acyl-carrier protein. CoA + Apo-[acyl-carrier protein] <=> Adenosine 3',5'-bisphosphate + Acyl-carrier protein (R01625, EC 2.7.8.7). Catalysed by holo-[acyl-carrier protein] synthase: acpS (AADW22_14285).
  Pantetheine 4'-phosphate <=> Dephospho-CoA. Dephospho-CoA + H2O <=> Pantetheine 4'-phosphate + AMP (R03036, EC 3.6.1.9). Catalysed by nucleoside triphosphate diphosphatase: mazG (AADW22_09740).
  Acetoacetyl-CoA <=> Acetoacetate. ATP + Acetoacetate + CoA <=> AMP + Diphosphate + Acetoacetyl-CoA (R01357, EC 6.2.1.16). Catalysed by acetoacetyl-CoA synthetase: AADW22_16825.
  Poly-beta-hydroxybutyrate <=> (R)-3-((R)-3-Hydroxybutanoyloxy)butanoate. Poly-beta-hydroxybutyrate + H2O <=> Poly[(R)-3-hydroxybutanoate]x + (R)-3-((R)-3-Hydroxybutanoyloxy)butanoate (R05118, EC 3.1.1.75). Catalysed by poly(3-hydroxybutyrate) depolymerase: phaZ (AADW22_06805).
  3-Oxopropanoate <=> beta-Alanine. beta-Alanine + 2-Oxoglutarate <=> 3-Oxopropanoate + L-Glutamate (R00908, EC 2.6.1.19). Catalysed by 4-aminobutyrate aminotransferase / (S)-3-amino-2-methylpropionate transaminase / 5-aminovalerate transaminase: gabT.
  Methylmalonate <=> (R)-Methylmalonyl-CoA. Methylmalonate + CoA + ATP <=> (R)-Methylmalonyl-CoA + AMP + Diphosphate (R03383, EC 6.2.1.-). Catalysed by malonyl-CoA/methylmalonyl-CoA synthetase: AADW22_06210.
  Propanoyl-CoA <=> 2-Methylacetoacetyl-CoA. Propanoyl-CoA + Acetyl-CoA <=> CoA + 2-Methylacetoacetyl-CoA (R00927, EC 2.3.1.16). Catalysed by acetyl-CoA acyltransferase: AADW22_16505, AADW22_18345.
  L-Glutamate <=> L-Glutamine. L-Glutamine + H2O <=> L-Glutamate + Ammonia (R00256, EC 3.5.1.2, 6.3.5.5). Catalysed by carbamoyl-phosphate synthase large subunit: carB; carbamoyl-phosphate synthase small subunit: carA; phosphoribosylformylglycinamidine synthase subunit PurQ / glutaminase: purQ.
  2-Oxoglutarate <=> L-Glutamate. 2 L-Glutamate + NADP+ <=> L-Glutamine + 2-Oxoglutarate + NADPH + H+ (R00114, EC 1.4.1.13). Catalysed by glutamate synthase (NADPH) large chain: gltB.
  L-Glutamate <=> (S)-1-Pyrroline-5-carboxylate. (S)-1-Pyrroline-5-carboxylate + NAD+ + 2 H2O <=> L-Glutamate + NADH + H+ (R00707, EC 1.2.1.88). Catalysed by RHH-type transcriptional regulator, proline utilization regulon repressor / proline dehydrogenase / delta 1-pyrroline-5-carboxylate dehydrogenase: putA.
  L-erythro-4-Hydroxyglutamate <=> L-1-Pyrroline-3-hydroxy-5-carboxylate. L-1-Pyrroline-3-hydroxy-5-carboxylate + NAD+ + 2 H2O <=> L-erythro-4-Hydroxyglutamate + NADH + H+ (R04444, EC 1.2.1.88). Catalysed by RHH-type transcriptional regulator, proline utilization regulon repressor / proline dehydrogenase / delta 1-pyrroline-5-carboxylate dehydrogenase: putA.
  L-erythro-4-Hydroxyglutamate <=> L-1-Pyrroline-3-hydroxy-5-carboxylate. L-1-Pyrroline-3-hydroxy-5-carboxylate + NADP+ + 2 H2O <=> L-erythro-4-Hydroxyglutamate + NADPH + H+ (R04445, EC 1.2.1.88). Catalysed by RHH-type transcriptional regulator, proline utilization regulon repressor / proline dehydrogenase / delta 1-pyrroline-5-carboxylate dehydrogenase: putA.
  L-erythro-4-Hydroxyglutamate <=> L-4-Hydroxyglutamate semialdehyde. L-erythro-4-Hydroxyglutamate + NADH + H+ <=> L-4-Hydroxyglutamate semialdehyde + NAD+ + H2O (R05051, EC 1.2.1.88). Catalysed by RHH-type transcriptional regulator, proline utilization regulon repressor / proline dehydrogenase / delta 1-pyrroline-5-carboxylate dehydrogenase: putA.
  Glyoxylate <=> Glycolate. Glycolate + Acceptor <=> Glyoxylate + Reduced acceptor (R00476, EC 1.1.99.14). Catalysed by glycolate dehydrogenase iron-sulfur subunit: glcF.
  L-Threonine <=> L-2-Amino-3-oxobutanoic acid. L-Threonine + NAD+ <=> L-2-Amino-3-oxobutanoic acid + NADH + H+ (R01465, EC 1.1.1.103). Catalysed by threonine 3-dehydrogenase: tdh (AADW22_14810).
  Acetate <=> Acetyl adenylate. ATP + Acetate <=> Diphosphate + Acetyl adenylate (R00316, EC 6.2.1.1). Catalysed by acetyl-CoA synthetase: AADW22_11390.
  Acetyl adenylate <=> Acetyl-CoA. Acetyl adenylate + CoA <=> AMP + Acetyl-CoA (R00236, EC 6.2.1.1). Catalysed by acetyl-CoA synthetase: AADW22_11390.
  Acetaldehyde <=> Acetate. Acetaldehyde + NAD+ + H2O <=> Acetate + NADH + H+ (R00710, EC 1.2.1.3). Catalysed by aldehyde dehydrogenase (NAD+): AADW22_00605.
  Methylphosphonate <=> alpha-D-Ribose 1-methylphosphonate 5-triphosphate. ATP + Methylphosphonate <=> alpha-D-Ribose 1-methylphosphonate 5-triphosphate + Adenine (R10185, EC 2.7.8.37). Catalysed by alpha-D-ribose 1-methylphosphonate 5-triphosphate synthase subunit PhnL: phnL (AADW22_03790); alpha-D-ribose 1-methylphosphonate 5-triphosphate synthase subunit PhnH: phnH (AADW22_03770); alpha-D-ribose 1-methylphosphonate 5-triphosphate synthase subunit PhnG: phnG (AADW22_03765).
  D-Ribose 1,5-bisphosphate <=> 5-Phospho-alpha-D-ribose 1-diphosphate. D-Ribose 1,5-bisphosphate + ATP <=> 5-Phospho-alpha-D-ribose 1-diphosphate + ADP (R06836, EC 2.7.4.23). Catalysed by ribose 1,5-bisphosphokinase: phnN (AADW22_03795).
  Pyruvate <=> (R)-Lactate. (R)-Lactate + 2 Ferricytochrome c <=> Pyruvate + 2 Ferrocytochrome c + 2 H+ (R00197, EC 1.1.2.4). Catalysed by D-lactate dehydrogenase (cytochrome): AADW22_05670.
  Pyruvate <=> Acetyl-CoA. Pyruvate + CoA + NAD+ <=> Acetyl-CoA + CO2 + NADH + H+ (R00209, EC 1.2.1.104). Catalysed by pyruvate dehydrogenase E1 component subunit alpha: pdhA (AADW22_07925); pyruvate dehydrogenase E1 component subunit beta: AADW22_07920; pyruvate dehydrogenase E2 component (dihydrolipoyllysine-residue acetyltransferase): AADW22_07915.
  Pyruvate <=> L-Cysteine. L-Cysteine + H2O <=> Hydrogen sulfide + Pyruvate + Ammonia (R00782, EC 4.4.1.13). Catalysed by cysteine-S-conjugate beta-lyase: AADW22_14365.
  L-Cystine <=> Thiocysteine. L-Cystine + H2O <=> Pyruvate + Ammonia + Thiocysteine (R02408, EC 4.4.1.13). Catalysed by cysteine-S-conjugate beta-lyase: AADW22_14365.
  D-Alanine <=> D-Alanyl-D-alanine. ATP + 2 D-Alanine <=> ADP + Orthophosphate + D-Alanyl-D-alanine (R01150, EC 6.3.2.4). Catalysed by D-alanine-D-alanine ligase: AADW22_11665.
  Pyruvate <=> Mercaptopyruvate. Mercaptopyruvate + Thioredoxin <=> Hydrogen sulfide + Pyruvate + Thioredoxin disulfide (R03105, EC 2.8.1.2). Catalysed by thiosulfate/3-mercaptopyruvate sulfurtransferase: sseA (AADW22_03140).
  Phosphoenolpyruvate <=> Pyruvate. Nucleoside triphosphate + Pyruvate <=> NDP + Phosphoenolpyruvate (R02320, EC 2.7.1.40). Catalysed by pyruvate kinase: pyk.
  2-Oxoglutarate <=> Succinyl-CoA. 2-Oxoglutarate + CoA + NAD+ <=> Succinyl-CoA + CO2 + NADH + H+ (R08549, EC 1.2.1.105). Catalysed by 2-oxoglutarate dehydrogenase E2 component (dihydrolipoamide succinyltransferase): odhB.
  D-Glutamate <=> D-Glutamine. D-Glutamine + H2O <=> D-Glutamate + Ammonia (R01579, EC 3.5.1.2). Catalysed by phosphoribosylformylglycinamidine synthase subunit PurQ / glutaminase: purQ.
  2-Methylpropanoyl-CoA <=> 2-Methylprop-2-enoyl-CoA. 2-Methylpropanoyl-CoA + Acceptor <=> 2-Methylprop-2-enoyl-CoA + Reduced acceptor (R02661, EC 1.3.8.7). Catalysed by acyl-CoA dehydrogenase: AADW22_14925.
  (S)-3-Hydroxyisobutyrate <=> (S)-Methylmalonate semialdehyde. (S)-3-Hydroxyisobutyrate + NAD+ <=> (S)-Methylmalonate semialdehyde + NADH + H+ (R05066, EC 1.1.1.31). Catalysed by 3-hydroxyisobutyrate dehydrogenase: mmsB (AADW22_08005).
  (S)-Methylmalonate semialdehyde <=> Methylmalonate. (S)-Methylmalonate semialdehyde + NAD+ + H2O <=> Methylmalonate + NADH + H+ (R03869, EC 1.2.1.3). Catalysed by aldehyde dehydrogenase (NAD+): AADW22_00605.
  (S)-Methylmalonate semialdehyde <=> L-3-Aminoisobutanoate. L-3-Aminoisobutanoate + 2-Oxoglutarate <=> (S)-Methylmalonate semialdehyde + L-Glutamate (R04188, EC 2.6.1.22). Catalysed by 4-aminobutyrate aminotransferase / (S)-3-amino-2-methylpropionate transaminase / 5-aminovalerate transaminase: gabT.
  Phenylpyruvate <=> 2-Hydroxyphenylacetate. Phenylpyruvate + Oxygen <=> 2-Hydroxyphenylacetate + CO2 (R01372, EC 1.13.11.27). Catalysed by 4-hydroxyphenylpyruvate dioxygenase: hppD.
  L-Phenylalanine <=> 2-Phenylacetamide. L-Phenylalanine + Oxygen <=> 2-Phenylacetamide + CO2 (R00698, EC 1.11.1.21). Catalysed by catalase-peroxidase: katG (AADW22_06135).
  4-Coumaryl alcohol <=> p-Hydroxyphenyl lignin (R04007, EC 1.11.1.21). Catalysed by catalase-peroxidase: katG.
  Coniferyl alcohol <=> Guaiacyl lignin (R02596, EC 1.11.1.21). Catalysed by catalase-peroxidase: katG.
  Sinapyl alcohol <=> Syringyl lignin (R03919, EC 1.11.1.21). Catalysed by catalase-peroxidase: katG.
  Itaconate <=> Itaconyl-CoA. ATP + Itaconate + CoA <=> ADP + Orthophosphate + Itaconyl-CoA (R02404, EC 6.2.1.5). Catalysed by succinyl-CoA synthetase alpha subunit: sucD; succinyl-CoA synthetase beta subunit: sucC.
  Glycerone phosphate <=> Methylglyoxal. Glycerone phosphate <=> Methylglyoxal + Orthophosphate (R01016, EC 4.2.3.3). Catalysed by methylglyoxal synthase: AADW22_00050.
  GTP <=> GMP. GTP + H2O <=> GMP + Diphosphate (R00426, EC 3.6.1.9). Catalysed by nucleoside triphosphate diphosphatase: mazG.
  GDP <=> GTP. GTP + Pyruvate <=> GDP + Phosphoenolpyruvate (R00430, EC 2.7.1.40). Catalysed by pyruvate kinase: pyk.
  Guanine <=> GMP. GMP + Diphosphate <=> Guanine + 5-Phospho-alpha-D-ribose 1-diphosphate (R01229, EC 2.4.2.22, 2.4.2.8). Catalysed by hypoxanthine phosphoribosyltransferase: hpt (AADW22_09600); xanthine phosphoribosyltransferase: gpt (AADW22_10930).
  Xanthine <=> Xanthosine 5'-phosphate. Xanthosine 5'-phosphate + Diphosphate <=> Xanthine + 5-Phospho-alpha-D-ribose 1-diphosphate (R02142, EC 2.4.2.22, 2.4.2.8). Catalysed by hypoxanthine phosphoribosyltransferase: hpt; xanthine phosphoribosyltransferase: gpt.
  Xanthosine 5'-phosphate <=> Xanthosine. Xanthosine 5'-phosphate + H2O <=> Xanthosine + Orthophosphate (R02719, EC 3.1.3.5). Catalysed by 5'/3'-nucleotidase: surE.
  Xanthosine <=> Xanthine. Xanthosine + Orthophosphate <=> Xanthine + alpha-D-Ribose 1-phosphate (R02297, EC 2.4.2.1). Catalysed by purine-nucleoside phosphorylase: deoD.
  dGTP <=> dGMP. dGTP + H2O <=> dGMP + Diphosphate (R01855, EC 3.6.1.-). Catalysed by XTP/dITP diphosphohydrolase: rdgB (AADW22_01955).
  Deoxyguanosine <=> dGMP. dGMP + H2O <=> Deoxyguanosine + Orthophosphate (R01968, EC 3.1.3.5). Catalysed by 5'/3'-nucleotidase: surE.
  Deoxyguanosine <=> Guanine. Deoxyguanosine + Orthophosphate <=> Guanine + 2-Deoxy-D-ribose 1-phosphate (R01969, EC 2.4.2.1). Catalysed by purine-nucleoside phosphorylase: deoD.
  Tetrahydrofolate <=> 10-Formyltetrahydrofolate. 10-Formyltetrahydrofolate + H2O <=> Formate + Tetrahydrofolate (R00944, EC 3.5.1.10). Catalysed by formyltetrahydrofolate deformylase: purU (AADW22_03275).
  Tetrahydrofolate <=> 10-Formyltetrahydrofolate. L-Methionyl-tRNA + 10-Formyltetrahydrofolate <=> Tetrahydrofolate + N-Formylmethionyl-tRNA (R03940, EC 2.1.2.9). Catalysed by methionyl-tRNA formyltransferase: fmt (AADW22_14345).
  Tetrahydrofolate <=> 5,10-Methenyltetrahydrofolate. 5'-Phosphoribosylglycinamide + 5,10-Methenyltetrahydrofolate + H2O <=> 5'-Phosphoribosyl-N-formylglycinamide + Tetrahydrofolate (R04326, EC 2.1.2.2). Catalysed by phosphoribosylglycinamide formyltransferase 1: purN.
  Thiosulfate <=> Sulfite. Thiosulfate + Cyanide ion <=> Sulfite + Thiocyanate (R01931, EC 2.8.1.1). Catalysed by thiosulfate/3-mercaptopyruvate sulfurtransferase: sseA.
  AMP <=> Adenine. AMP + H2O <=> Adenine + D-Ribose 5-phosphate (R00182, EC 3.2.2.4). Catalysed by AMP nucleosidase: AADW22_02430.
  Adenosine <=> Adenine. Adenosine + Orthophosphate <=> Adenine + alpha-D-Ribose 1-phosphate (R01561, EC 2.4.2.1). Catalysed by purine-nucleoside phosphorylase: deoD; purine-nucleoside/S-methyl-5'-thioadenosine phosphorylase / adenosine deaminase: pgeF.
  AMP <=> Adenine. AMP + Diphosphate <=> Adenine + 5-Phospho-alpha-D-ribose 1-diphosphate (R00190, EC 2.4.2.7). Catalysed by adenine phosphoribosyltransferase: AADW22_12725.
  ATP <=> AMP. ATP + H2O <=> AMP + Diphosphate (R00087, EC 3.6.1.9). Catalysed by nucleoside triphosphate diphosphatase: mazG.
  dATP <=> dADP. dATP + Pyruvate <=> dADP + Phosphoenolpyruvate (R01138, EC 2.7.1.40). Catalysed by pyruvate kinase: pyk.
  dAMP <=> Deoxyadenosine. dAMP + H2O <=> Deoxyadenosine + Orthophosphate (R02088, EC 3.1.3.5). Catalysed by 5'/3'-nucleotidase: surE.
  Deoxyadenosine <=> Adenine. Deoxyadenosine + Orthophosphate <=> Adenine + 2-Deoxy-D-ribose 1-phosphate (R02557, EC 2.4.2.1). Catalysed by purine-nucleoside phosphorylase: deoD.
  Cob(I)yrinate a,c diamide <=> Adenosyl cobyrinate a,c diamide. Cob(I)yrinate a,c diamide + ATP <=> Adenosyl cobyrinate a,c diamide + Triphosphate (R05220, EC 2.5.1.17). Catalysed by cob(I)alamin adenosyltransferase: cobO.
  1-(5'-Phosphoribosyl)-5-amino-4-imidazolecarboxamide <=> 5-Amino-4-imidazolecarboxyamide. 1-(5'-Phosphoribosyl)-5-amino-4-imidazolecarboxamide + Diphosphate <=> 5-Amino-4-imidazolecarboxyamide + 5-Phospho-alpha-D-ribose 1-diphosphate (R04378, EC 2.4.2.7). Catalysed by adenine phosphoribosyltransferase: AADW22_12725.
  Hypoxanthine <=> Adenine. Adenine + H2O <=> Hypoxanthine + Ammonia (R01244, EC 3.5.4.2). Catalysed by adenine deaminase: ade (AADW22_02435).
  Hypoxanthine <=> Deoxyinosine. Deoxyinosine + Orthophosphate <=> Hypoxanthine + 2-Deoxy-D-ribose 1-phosphate (R02748, EC 2.4.2.1). Catalysed by purine-nucleoside phosphorylase: deoD.
  IMP <=> Hypoxanthine. IMP + Diphosphate <=> Hypoxanthine + 5-Phospho-alpha-D-ribose 1-diphosphate (R01132, EC 2.4.2.8). Catalysed by hypoxanthine phosphoribosyltransferase: hpt.
  Dimethylallyl diphosphate <=> tRNA containing 6-isopentenyladenosine. Dimethylallyl diphosphate + tRNA adenine <=> Diphosphate + tRNA containing 6-isopentenyladenosine (R01122, EC 2.5.1.75). Catalysed by tRNA dimethylallyltransferase: miaA (AADW22_09380).
  alpha-D-Glucose <=> D-Fructose (R00878, EC 5.3.1.5). Catalysed by xylose isomerase: xylA (AADW22_01770).
  CTP <=> CMP. CTP + H2O <=> CMP + Diphosphate (R00515, EC 3.6.1.9, 3.6.1.-). Catalysed by nucleoside triphosphate diphosphatase: mazG; nucleoside triphosphate pyrophosphatase: AADW22_01910.
  CMP <=> Cytidine. CMP + H2O <=> Cytidine + Orthophosphate (R00511, EC 3.1.3.5). Catalysed by 5'/3'-nucleotidase: surE.
  CDP <=> CMP. ATP + CMP <=> ADP + CDP (R00512, EC 2.7.4.25). Catalysed by CMP/dCMP kinase: AADW22_12795.
  dUDP <=> dUMP. ATP + dUMP <=> ADP + dUDP (R02098, EC 2.7.4.9). Catalysed by dTMP kinase: tmk.
  L-Serine <=> 5,10-Methylenetetrahydromethanopterin. L-Serine + 5,6,7,8-Tetrahydromethanopterin <=> 5,10-Methylenetetrahydromethanopterin + Glycine + H2O (R09099, EC 2.1.2.1). Catalysed by glycine hydroxymethyltransferase: glyA.
  N-Acetyl-D-glucosamine <=> N-Acetyl-alpha-D-glucosamine 1-phosphate. N-Acetyl-D-glucosamine + ATP <=> N-Acetyl-alpha-D-glucosamine 1-phosphate + ADP (R08968, EC 2.7.1.162, 2.7.1.-). Catalysed by N-acetylmuramate 1-kinase: AADW22_01825.
  Chitobiose <=> N-Acetyl-D-glucosamine. Chitobiose + H2O <=> 2 N-Acetyl-D-glucosamine (R00022, EC 3.2.1.52). Catalysed by beta-N-acetylhexosaminidase: nagZ (AADW22_10750).
  Uroporphyrinogen I <=> Coproporphyrinogen I. Uroporphyrinogen I <=> Coproporphyrinogen I + 4 CO2 (R04972, EC 4.1.1.37). Catalysed by uroporphyrinogen decarboxylase: hemE.
  Heme <=> Heme O. Heme + H2O + trans,trans-Farnesyl diphosphate <=> Heme O + Diphosphate (R07411, EC 2.5.1.141). Catalysed by heme o synthase: cyoE (AADW22_04780).
  Heme O <=> Heme A. Heme O + H2O + 2 Acceptor <=> Heme A + 2 Reduced acceptor (R07412, EC 1.17.99.9). Catalysed by heme a synthase: ctaA (AADW22_10565).
  Hydroxyproline <=> L-1-Pyrroline-3-hydroxy-5-carboxylate. Hydroxyproline + NAD+ <=> L-1-Pyrroline-3-hydroxy-5-carboxylate + NADH + H+ (R03291, EC 1.5.1.2). Catalysed by pyrroline-5-carboxylate reductase: proC.
